NAD and NADP cofactor biosynthesis global in Mycoplasmopsis pulmonis UAB CTIP
Subsystem of Mycoplasma pulmonis UAB CTIP SEED model (ModelSEED/ProjectNotebooks), a genome-scale metabolic model of Mycoplasmopsis pulmonis UAB CTIP. It holds 3 reactions and 3 genes.

1. Nicotinate D-ribonucleotide:pyrophosphate phosphoribosyltransferase (rxn01265), EC 2.4.2.11
   PPi + Nicotinate ribonucleotide <-> H+ + PRPP + Niacin  (cytosol)
   Genes: peg.483

2. ATP:nicotinamide-nucleotide adenylyltransferase (rxn02155), EC 2.7.7.1
   ATP + Nicotinate ribonucleotide <-> PPi + Deamido-NAD  (cytosol)
   Genes: peg.335

3. Deamino-NAD+:ammonia ligase (AMP-forming) (rxn00138), EC 6.3.1.5
   ATP + NH3 + Deamido-NAD -> NAD + PPi + AMP  (cytosol)
   Genes: peg.623

Genes: peg.483, peg.623, peg.335